One subsystem of . (ModelSEED/MicrobiomeNotebooks), a genome-scale metabolic model of Hominimerdicola alba: 8 reactions and 2 genes.
The model file names no subsystems; reactions are grouped by the subsystem or pathway that their identifiers have in BiGG, VMH, KEGG or MetaCyc, so a group may be only a fragment of its pathway.

1. sn-Glycerol-3-phosphate:NADP+ 2-oxidoreductase, EC 1.1.1.94
   NADP + Glycerol-3-phosphate <-> NADPH + H+ + Glycerone-phosphate  (cytosol)
   Genes: OOIBGL_08750

2. sn-Glycerol-3-phosphate:NAD+ 2-oxidoreductase, EC 1.1.1.8, 1.1.1.94
   NAD + Glycerol-3-phosphate <-> NADH + H+ + Glycerone-phosphate  (cytosol)
   Genes: OOIBGL_08750

3. CTP:sn-glycerol-3-phosphate cytidylyltransferase, EC 2.7.7.39
   CTP + Glycerol-3-phosphate -> PPi + CDPglycerol  (cytosol)
   Genes: OOIBGL_04225

4. Geranylgeranyl diphosphate:sn-glyceryl phosphate geranylgeranyltransferase, EC 2.5.1.41
   Glycerol-3-phosphate + Geranylgeranyl diphosphate -> sn-3-O-(Geranylgeranyl)glycerol 1-phosphate + PPi  (cytosol)

5. Geranylgeranyl diphosphate:sn-3-O-(geranylgeranyl)glycerol 1-phosphate geranylgeranyltransferase, EC 2.5.1.42
   Geranylgeranyl diphosphate + sn-3-O-(Geranylgeranyl)glycerol 1-phosphate -> 2,3-Bis-O-(geranylgeranyl)glycerol 1-phosphate + PPi + H+  (cytosol)

6. CTP:2,3-bis-O-(geranylgeranyl)-sn-glycerol-1-phosphatecytidylyltransferase, EC 2.7.7.67
   CTP + 2,3-Bis-O-(geranylgeranyl)glycerol 1-phosphate -> PPi + CDP-2,3-bis-O-(geranylgeranyl)-sn-glycerol  (cytosol)

7. CDP-2,3-bis-O-(geranylgeranyl)-sn-glycerol:L-serine 2,3-bis-O-(geranylgeranyl)-sn-glycerol phosphotransferase, EC 2.7.8.38
   CDP-2,3-bis-O-(geranylgeranyl)-sn-glycerol + L-Serine -> CMP + H+ + (2S,8S,12E,16E,20E)-2-azaniumyl-13,17,21,25-tetramethyl-5-oxido-8-{[(2E,6E,10E)-3,7,11,15-tetramethylhexadeca-2,6,10,14-tetraen-1-yl]oxy}-4,6,10-trioxa-5-phosphahexacosa-12,16,20,24-tetraen-1-oate 5-oxide  (cytosol)

8. 2,3-bis-(O-phytany)l-sn-glycerol 1-phosphate:NAD+ oxidoreductase, EC 1.3.1.101
   8 NADH + 8 H+ + 2,3-Bis-O-(geranylgeranyl)glycerol 1-phosphate -> 8 NAD + (2S)-2,3-bis{[(3R,7R,11R)-3,7,11,15-tetramethylhexadecyl]oxy}propyl phosphate  (cytosol)

Subsystem: Glycerophospholipid metabolism